Lysine biosynthesis in Novosphingobium pentaromativorans US6-1
Subsystem of KBase model GCF_000767465.1, a genome-scale metabolic model of Novosphingobium pentaromativorans US6-1. It holds 9 reactions and 9 genes.
The model file names no subsystems; reactions are grouped by the subsystem or pathway that their identifiers have in BiGG, VMH, KEGG or MetaCyc, so a group may be only a fragment of its pathway.

1. N6-Acetyl-LL-2,6-diaminoheptanedioate amidohydrolase (rxn01972_c0), EC 3.5.1.47
   H2O + N-acetyl-LL-2,6-diaminopimelate <-> Acetate + LL-2,6-Diaminopimelate  (cytosol)
   Genes: JI59_RS21760 and JI59_RS18650

2. LL-2,6-Diaminoheptanedioate 2-epimerase (rxn01974_c0), EC 5.1.1.7
   LL-2,6-Diaminopimelate <-> meso-2,6-Diaminopimelate  (cytosol)
   Genes: JI59_RS05310

3. UDP-N-acetylmuramoyl-L-alanyl-D-glutamate:(L)-meso-2,6-diaminoheptanedioate gamma-ligase (ADP-forming) (rxn02011_c0), EC 6.3.2.13
   ATP + meso-2,6-Diaminopimelate + UDP-N-acetylmuramoyl-L-alanyl-D-glutamate -> ADP + Phosphate + H+ + UDP-N-acetylmuramoyl-L-alanyl-D-gamma-glutamyl-meso-2-6-diaminopimelate  (cytosol)
   Genes: JI59_RS13900

4. UDP-N-acetylmuramoyl-L-alanyl-D-glutamyl-meso-2,6-diaminoheptanedioate:D-alanyl-D-alanine ligase(ADP-forming) (rxn03164_c0), EC 6.3.2.10, 6.3.2.15
   ATP + Ala-Ala + UDP-N-acetylmuramoyl-L-alanyl-D-gamma-glutamyl-meso-2-6-diaminopimelate -> ADP + Phosphate + H+ + UDP-N-acetylmuramoyl-L-alanyl-D-glutamyl-6-carboxy-L-lysyl-D-alanyl- D-alanine  (cytosol)

5. meso-2,6-diaminoheptanedioate carboxy-lyase (L-lysine-forming) (rxn00313_c0), EC 4.1.1.20
   H+ + meso-2,6-Diaminopimelate -> CO2 + L-Lysine  (cytosol)
   Genes: JI59_RS09185 and JI59_RS18500 and JI59_RS16645

6. N-Succinyl-LL-2,6-diaminoheptanedioate amidohydrolase (rxn01973_c0), EC 3.5.1.18
   H2O + N-Succinyl-L-2,6-diaminopimelate <-> Succinate + LL-2,6-Diaminopimelate  (cytosol)
   Genes: JI59_RS12995

7. rxn03012 (rxn03012_c0), EC 3.5.99.-
   L-2-Amino-6-oxopimelate -> H2O + H+ + tetrahydrodipicolinate  (cytosol)

8. Succinyl-CoA:2,3,4,5-tetrahydropyridine-2,6-dicarboxylate N-succinyltransferase (rxn03031_c0), EC 2.3.1.117
   CoA + N-Succinyl-L-2-amino-6-oxopimelate -> H2O + Succinyl-CoA + tetrahydrodipicolinate  (cytosol)
   Genes: JI59_RS14470

9. 2,3,4,5-Tetrahydrodipicolinate:NADP+ oxidoreductase (rxn02929_c0), EC 1.3.1.26
   NADPH + H+ + Dihydrodipicolinate -> NADP + tetrahydrodipicolinate  (cytosol)

Genes: JI59_RS05310, JI59_RS21760, JI59_RS18650, JI59_RS13900, JI59_RS09185, JI59_RS18500, JI59_RS16645, JI59_RS14470, JI59_RS12995